1950381.0 (lanl/friendlyNets): Lipopolysaccharide biosynthesis
Organism: Bacteroidales bacterium UBA1180
20 reactions and 13 genes.
The model file names no subsystems; reactions are grouped by the subsystem or pathway that their identifiers have in BiGG, VMH, KEGG or MetaCyc, so a group may be only a fragment of its pathway.

reaction | equation | compartment | EC | gene rule | PMID
rxn02331_c0: phosphoenolpyruvate:D-arabinose-5-phosphate C-(1-carboxyvinyl)transferase (phosphate-hydrolysing, 2-carboxy-2-oxoethyl-forming) | H2O + Phosphoenolpyruvate + D-Arabinose5-phosphate -> 3-Deoxy-D-manno-octulosonate8-phosphate + Phosphate | cytosol | 2.5.1.55, 4.1.2.16 | MDA3821803.1 | -
rxn02404_c0: 3-Deoxy-D-manno-octulosonate-8-phosphate 8-phosphohydrolase | H2O + 3-Deoxy-D-manno-octulosonate8-phosphate -> Phosphate + KDO | cytosol | 3.1.3.45 | - | -
rxn02405_c0: CTP:3-deoxy-D-manno-octulosonate cytidylyltransferase | KDO + CTP -> CMP-KDO + PPi + H+ | cytosol | 2.7.7.38 | MDA3823453.1 | -
rxn03439_c0: CMP-3-deoxy-D-manno-oct-2-ulosonate:(KDO)-lipid IVA 3-deoxy-D-manno-oct-2-ulosonate transferase | KDO-lipid IV(A) + CMP-KDO -> CMP + H+ + kdo2-lipid iva | cytosol | 2.4.99.13 | - | -
rxn06865_c0: Endotoxin Synthesis (lauroyl transferase) | kdo2-lipid iva + Dodecanoyl-ACP -> Lauroyl-KDO2-lipid IV(A) + ACP | cytosol | 2.3.1.-, 2.3.1.241 | - | -
rxn06848_c0: Endotoxin Synthesis (myristoyl transferase) | Lauroyl-KDO2-lipid IV(A) + Myristoyl-ACP -> kdo2-lipid a + ACP | cytosol | 2.3.1.- | - | -
rxn03182_c0: CMP-3-deoxy-D-manno-oct-2-ulosonate:lipid IVA 3-deoxy-D-manno-oct-2-ulosonate transferase | CMP-KDO + Lipid IV(A) -> CMP + H+ + KDO-lipid IV(A) | cytosol | 2.4.99.12 | - | -
rxn03917_c0: D-glycero-beta-D-manno-heptose-7-phosphate aldose-ketose-isomerase | Sedoheptulose7-phosphate <-> D-Glycero-D-manno-heptose7-phosphate | cytosol | 5.3.1.28 | MDA3821616.1 | -
rxn03918_c0: ATP:D-glycero-beta-D-manno-heptose 7-phosphate 1-phosphotransferase | D-Glycero-D-manno-heptose7-phosphate + ATP -> D-Glycero-D-manno-heptose1-7-bisphosphate + ADP + H+ | cytosol | 2.7.1.167 | MDA3823688.1 or MDA3823688.1 | -
rxn03919_c0: D-glycero-beta-D-manno-heptose 1,7-bisphosphate 7-phosphohydrolase | H2O + D-Glycero-D-manno-heptose1-7-bisphosphate -> D-Glycero-D-manno-heptose1-phosphate + Phosphate | cytosol | 3.1.3.82 | MDA3823412.1 | -
rxn03916_c0: ATP:D-glycero-beta-D-manno-heptose 1-phosphate adenylyltransferase | ATP + D-Glycero-D-manno-heptose1-phosphate -> ADP-D-glycero-D-manno-heptose + PPi | cytosol | 2.7.7.70 | MDA3823688.1 or MDA3823688.1 | -
rxn03511_c0: ADP-D-glycero-D-manno-heptose 6-epimerase | ADP-D-glycero-D-manno-heptose <-> ADP-L-glycero-D-manno-heptose | cytosol | 5.1.3.20 | MDA3822947.1 | -
rxn06729_c0: (R)-3-Hydroxytetradecanoly-[acyl-carrier-protein]:UDP-N-acetyl-glucosamine 3-O-(3-hydroxytetradecanoyl)transferase | UDP-N-acetylglucosamine + H+ + HMA -> UDP-3-O-(beta-hydroxymyristoyl)-N-acetylglucosamine + ACP | cytosol | 2.3.1.129 | MDA3821338.1 | -
rxn03146_c0: UDP-3-O-[(3R)-3-hydroxymyristoyl]-N-acetylglucosamine amidohydrolase | UDP-3-O-(beta-hydroxymyristoyl)-N-acetylglucosamine + H2O <-> Acetate + UDP-3-O-(beta-hydroxymyristoyl)-D-glucosamine | cytosol | 3.5.1.108 | MDA3822730.1 | -
rxn06723_c0: (3R)-3-hydroxymyristoyl-[acyl-carrier protein]:UDP-3-O-[(3R)-3-hydroxymyristoyl]-alpha-D-glucosamine N-acetyltransferase | UDP-3-O-(beta-hydroxymyristoyl)-D-glucosamine + HMA -> UDP-2,3-bis(3-hydroxytetradecanoyl)glucosamine + ACP | cytosol | 2.3.1.191 | MDA3822731.1 or MDA3821340.1 | -
rxn03159_c0: UDP-2,3-bis(3-hydroxytetradecanoyl)glucosamine:2,3-bis-(3-hydroxytetradecanoyl)-alpha-D-glucosaminyl-1-phosphate 2,3-bis(3-hydroxytetradecanoyl)-glucosaminyltransferase | UDP-2,3-bis(3-hydroxytetradecanoyl)glucosamine + Lipid X <-> UDP + Lipid A disaccharide | cytosol | 2.4.1.182 | MDA3822572.1 | -
rxn03181_c0: ATP:2,3,2',3'-tetrakis(3-hydroxytetradecanoyl)-D-glucosaminyl-beta-D-1,6-glucosaminyl-alpha-phosphate 4-O'-phosphotransferase | Lipid A disaccharide + ATP -> Lipid IV(A) + ADP + H+ | cytosol | 2.7.1.130 | MDA3823820.1 | -
rxn03130_c0: UDP-2,3-bis[(3R)-3-hydroxymyristoyl]-alpha-D-glucosamine 2,3-bis[(3R)-3-hydroxymyristoyl]-beta-D-glucosaminyl 1-phosphate phosphohydrolase | H2O + UDP-2,3-bis(3-hydroxytetradecanoyl)glucosamine -> 2 H+ + UMP + Lipid X | cytosol | 3.6.1.54 | - | -
rxn16611_c0: D-glycero-alpha-D-manno-heptose 7-phosphate aldose-ketose-isomerase | Sedoheptulose7-phosphate <-> (5R)-5-[(1R)-1-hydroxy-2-(phosphonatooxy)ethyl]-alpha-D-lyxopyranose | cytosol | 5.3.1.28 | MDA3821616.1 | -
rxn16612_c0: ATP:D-glycero-alpha-D-manno-heptose 7-phosphate 1-phosphotransferase | ATP + (5R)-5-[(1R)-1-hydroxy-2-(phosphonatooxy)ethyl]-alpha-D-lyxopyranose -> (5R)-5-[(1R)-1-hydroxy-2-(phosphonatooxy)ethyl]-1-O-phosphonato-alpha-D-lyxopyranose + ADP + H+ | cytosol | 2.7.1.168 | MDA3822693.1 | -

Genes: MDA3823820.1, MDA3821803.1, MDA3823688.1, MDA3823412.1, MDA3822572.1, MDA3822731.1, MDA3821340.1, MDA3821616.1, MDA3822730.1, MDA3823453.1, MDA3821338.1, MDA3822947.1, MDA3822693.1